# Dioxin degradation - Mycobacterium tuberculosis BT1
KEGG pathway mtut00621
Organism: Mycobacterium tuberculosis BT1 (Prokaryotes > Bacteria > Actinomycetota > Mycobacterium)
Derived from the reference map by orthology, which does not show that the pathway is active here.
Class: Metabolism > Xenobiotics biodegradation and metabolism

## Reactions
* 2-Hydroxy-2,4-pentadienoate => 4-Hydroxy-2-oxopentanoate. 2-Hydroxy-2,4-pentadienoate + H2O <=> 4-Hydroxy-2-oxopentanoate (R02601, EC 4.2.1.80). Catalysed by 2-keto-4-pentenoate hydratase: mhpD (HKBT1_3737).
* 4-Hydroxy-2-oxopentanoate => Pyruvate + Acetaldehyde. Acetaldehyde + Pyruvate <=> 4-Hydroxy-2-oxopentanoate (R00750, EC 4.1.3.39). Catalysed by 4-hydroxy 2-oxovalerate aldolase: HKBT1_3672, HKBT1_3735.
* Acetaldehyde => Acetyl-CoA. Acetaldehyde + CoA + NAD+ <=> Acetyl-CoA + NADH + H+ (R00228, EC 1.2.1.10). Catalysed by acetaldehyde dehydrogenase: HKBT1_3736.
